L-threonine biosynthesis in an organism or community that the file does not name
Subsystem of Oscillatoria-nigro-viridis (paromita98/RECONSTRUCTION-OF-GENOME-SCALE-METABOLIC-MODEL), a genome-scale metabolic model of an organism or community that the file does not name. It holds 3 reactions and 2 genes.

1. ATP:L-homoserine O-phosphotransferase (rxn01300_c0), EC 2.7.1.39
   ATP + L-Homoserine -> H+ + ADP + O-Phospho-L-homoserine  (cytosol)
   Genes: NC_019729_1_3333407_3332457

2. O-phospho-L-homoserine phosphate-lyase (adding water;L-threonine-forming) (rxn01069_c0), EC 4.2.3.1
   H2O + O-Phospho-L-homoserine <-> Phosphate + L-Threonine  (cytosol)
   Genes: NC_019729_1_4589542_4588547

3. O-Phospho-4-hydroxy-L-threonine phospho-lyase (adding water) (rxn03446_c0), EC 4.2.3.1
   H2O + 4-(Phosphonooxy)-threonine <-> Phosphate + 4-Hydroxy-L-threonine  (cytosol)
   Genes: NC_019729_1_4589542_4588547

Genes: NC_019729_1_4589542_4588547, NC_019729_1_3333407_3332457